Clostridioides_4 (cgj-tang/MAMBO_MCMC_run): Cyanoamino acid metabolism
Organism: Clostridioides difficile BI1
3 reactions and 7 genes.
The model file names no subsystems; reactions are grouped by the subsystem or pathway that their identifiers have in BiGG, VMH, KEGG or MetaCyc, so a group may be only a fragment of its pathway.

1. (5-Glutamyl)-peptide:amino-acid 5-glutamyltransferase, EC 2.3.2.2
   L-Glutamate + L-3-Cyanoalanine <-> H2O + gamma-Glutamyl-beta-cyanoalanine  (cytosol_0)
   Genes: fig|699034.5.peg.1483

2. formamide hydro lyase cyanide forming, EC 2.7.1.59, 4.2.1.66, 5.1.3.8
   Formamide <-> H2O + HCN  (cytosol_0)
   Genes: (fig|699034.5.peg.2967) or (fig|699034.5.peg.2968) or (fig|699034.5.peg.2896) or (fig|699034.5.peg.2895)

3. (Z)-phenylacetaldehyde-oxime hydro-lyase, EC 4.99.1.7
   (Z)-Phenylacetaldehyde oxime <-> H2O + Benzyl cyanide  (cytosol_0)
   Genes: (fig|699034.5.peg.1656) or (fig|699034.5.peg.3479)

Genes: fig|699034.5.peg.1483, fig|699034.5.peg.2967, fig|699034.5.peg.2968, fig|699034.5.peg.2896, fig|699034.5.peg.2895, fig|699034.5.peg.1656, fig|699034.5.peg.3479